Path2Models BMID000000141165: Pentose phosphate pathway
Organism: Plasmodium falciparum (isolate Dd2)
11 reactions and 10 genes.
The model assigns no subsystems; reactions are grouped by the KEGG pathway of their KEGG reaction, so a group may be only a fragment of its pathway. Arrows are two-way because the pipeline did not curate directions.

- D-fructofuranose 1,6-bisphosphate(4-) <=> D-glyceraldehyde 3-phosphate + glycerone phosphate in the intracellular. D-fructose-1,6-bisphosphate D-glyceraldehyde-3-phosphate-lyase (glycerone-phosphate-forming) (EC 4.1.2.13), encoded by PFDG_04161. KEGG R01068, R01070.
- D-glyceraldehyde 3-phosphate + acetaldehyde <=> 2-deoxy-D-ribofuranose 5-phosphate(2-) in the intracellular. 2-deoxy-D-ribose-5-phosphate acetaldehyde-lyase (D-glyceraldehyde-3-phosphate-forming) (EC 4.1.2.4), encoded by PFDG_01411. KEGG R01066.
- sedoheptulose 7-phosphate(2-) + D-glyceraldehyde 3-phosphate <=> D-xylulose 5-phosphate(2-) + D-ribose 5-phosphate in the intracellular. Sedoheptulose-7-phosphate:D-glyceraldehyde-3-phosphate glycolaldehyde transferase (EC 2.2.1.1), encoded by PFDG_03518. KEGG R01641.
- H(+) + AMP + 5-phosphoribosyl diphosphate <=> ATP + D-ribose 5-phosphate in the intracellular. ATP:D-ribose-5-phosphate diphosphotransferase (EC 2.7.6.1), encoded by PFDG_01424 or PFDG_04197. KEGG R01049.
- alpha-D-ribose 1-phosphate(2-) <=> D-ribose 5-phosphate in the intracellular. D-Ribose 1,5-phosphomutase (EC 5.4.2.2, 5.4.2.7), encoded by PFDG_03764. KEGG R01057.
- D-xylulose 5-phosphate(2-) <=> D-ribulose 5-phosphate(2-) in the intracellular. D-Ribulose-5-phosphate 3-epimerase (EC 5.1.3.1), encoded by PFDG_00206. KEGG R01529.
- CO(2) + D-ribulose 5-phosphate(2-) + NADPH <=> 6-phosphonatooxy-D-gluconate + NADP(+) in the intracellular. 6-phospho-D-gluconate:NADP+ 2-oxidoreductase (decarboxylating) (EC 1.1.1.-, 1.1.1.44), encoded by PFDG_04224. KEGG R01528.
- H(+) + 6-O-phosphono-D-glucono-1,5-lactone + NADPH <=> NADP(+) + beta-D-glucose 6-phosphate(2-) in the intracellular. D-glucose-6-phosphate:NADP+ 1-oxidoreductase (EC 1.1.1.49), encoded by PFDG_02252. KEGG R00835, R02736.
- alpha-D-glucose 6-phosphate(2-) <=> beta-D-glucose 6-phosphate(2-) in the intracellular. alpha-D-Glucose 6-phosphate ketol-isomerase (EC 5.1.3.15, 5.3.1.9), encoded by PFDG_01566. KEGG R02739.
- D-xylulose 5-phosphate(2-) + D-erythrose 4-phosphate(2-) <=> D-glyceraldehyde 3-phosphate + beta-D-fructofuranose 6-phosphate(2-) in the intracellular. D-Fructose 6-phosphate:D-glyceraldehyde-3-phosphate glycolaldehyde transferase (EC 2.2.1.1), encoded by PFDG_03518. KEGG R01067, R01830.
- beta-D-fructofuranose 6-phosphate(2-) <=> alpha-D-glucose 6-phosphate(2-) in the intracellular. alpha-D-Glucose 6-phosphate ketol-isomerase (EC 5.3.1.9), encoded by PFDG_01566. KEGG R02740.